Arginine and proline metabolism in an organism or community that the file does not name
Subsystem of lane121s003954_shovill (franciscozorrilla/soil_auxo), a genome-scale metabolic model of an organism or community that the file does not name. It holds 26 reactions and 33 genes.
The model file names no subsystems; reactions are grouped by the subsystem or pathway that their identifiers have in BiGG, VMH, KEGG or MetaCyc, so a group may be only a fragment of its pathway.

reaction | equation | compartment | EC | gene rule | PMID
ABUTD: Aminobutyraldehyde dehydrogenase | 4-Aminobutanal + H2O + NAD+ → 4-Aminobutanoate + 2 H+ + NADH | cytosol | 1.2.1.-, 1.2.1.19, 1.2.1.3 | contig00020_13 | -
ABTA: 4-aminobutyrate transaminase | 4-Aminobutanoate + 2-Oxoglutarate → L-Glutamate + Succinic semialdehyde | cytosol | 2.6.1.19 | contig00004_142 | -
ACGS: N-acetylglutamate synthase | Acetyl-CoA + L-Glutamate → N-Acetyl-L-glutamate + CoA + H+ | cytosol | 2.3.1.1 | contig00007_57 | -
ACGK: Acetylglutamate kinase | N-Acetyl-L-glutamate + ATP → N-Acetyl-L-glutamyl 5-phosphate + ADP | cytosol | 2.7.2.8 | contig00007_56 | -
AGPR: N-acetyl-g-glutamyl-phosphate reductase | N-Acetyl-L-glutamate 5-semialdehyde + NADP+ + Phosphate ⇌ N-Acetyl-L-glutamyl 5-phosphate + H+ + NADPH | cytosol | 1.2.1.38 | contig00007_58 | -
ACOTA: Acetylornithine transaminase | N2-Acetyl-L-ornithine + 2-Oxoglutarate ⇌ N-Acetyl-L-glutamate 5-semialdehyde + L-Glutamate | cytosol | 2.6.1.11 | contig00007_55 | -
GLU5K: Glutamate 5-kinase | ATP + L-Glutamate → ADP + L-Glutamate 5-phosphate | cytosol | 2.7.2.11 | contig00020_49 or contig00028_18 | -
G5SD: Glutamate-5-semialdehyde dehydrogenase | L-Glutamate 5-phosphate + H+ + NADPH → L-Glutamate 5-semialdehyde + NADP+ + Phosphate | cytosol | 1.2.1.41 | contig00020_50 or contig00028_17 | -
G5SADs: L-glutamate 5-semialdehyde dehydratase (spontaneous) | L-Glutamate 5-semialdehyde → 1-Pyrroline-5-carboxylate + H2O + H+ | cytosol | - | none (spontaneous) | -
P5CD: 1-pyrroline-5-carboxylate dehydrogenase | 1-Pyrroline-5-carboxylate + 2 H2O + NAD+ → L-Glutamate + H+ + NADH | cytosol | 1.2.1.88, 1.5.1.12 | contig00004_198 | -
P5CR: Pyrroline-5-carboxylate reductase | 1-Pyrroline-5-carboxylate + 2 H+ + NADPH → NADP+ + L-Proline | cytosol | 1.5.1.2 | contig00010_144 or contig00020_48 or contig00028_40 | -
PRO1x: Proline oxidase  L proline  NAD | NAD+ + L-Proline → 1-Pyrroline-5-carboxylate + 2 H+ + NADH | cytosol | 1.5.1.2, 1.5.99.8 | contig00004_199 | -
SSALx: Succinate-semialdehyde dehydrogenase (NAD) | H2O + NAD+ + Succinic semialdehyde → 2 H+ + NADH + Succinate | cytosol | 1.2.1.16, 1.2.1.24 | contig00016_13 | -
SSALy: Succinate-semialdehyde dehydrogenase (NADP) | H2O + NADP+ + Succinic semialdehyde → 2 H+ + NADPH + Succinate | cytosol | 1.2.1.16, 1.2.1.79 | contig00004_140 or contig00016_13 | -
ADMDC: Adenosylmethionine decarboxylase | S-Adenosyl-L-methionine + H+ → S-Adenosylmethioninamine + CO2 | cytosol | 4.1.1.50 | contig00002_280 | -
SPMS: Spermidine synthase | S-Adenosylmethioninamine + Putrescine → 5-Methylthioadenosine + H+ + Spermidine | cytosol | 2.5.1.16 | contig00018_6 | -
MTAN: Methylthioadenosine nucleosidase | 5-Methylthioadenosine + H2O → 5-Methylthio-D-ribose + Adenine | cytosol | 3.2.2.16, 3.2.2.9 | contig00002_96 | -
MTRK: 5-methylthioribose kinase | 5-Methylthio-D-ribose + ATP → 5-Methylthio-5-deoxy-D-ribose 1-phosphate + ADP + H+ | cytosol | 2.7.1.100 | contig00001_18 | -
MTRI: 5-methylthioribose-1-phosphate isomerase | 5-Methylthio-5-deoxy-D-ribose 1-phosphate ⇌ 5-Methylthio-5-deoxy-D-ribulose 1-phosphate | cytosol | 5.3.1.23 | contig00001_17 | -
MDRPD: 5-Methylthio-5-deoxy-D-ribulose 1-phosphate dehydratase | 5-Methylthio-5-deoxy-D-ribulose 1-phosphate → 2,3-diketo-5-methylthio-1-phosphopentane + H2O | cytosol | 4.2.1.109 | contig00001_22 | -
AMPTASEPG: Aminopeptidase (pro-gly) | H2O + L-Prolinylglycine → Glycine + L-Proline | cytosol | - | contig00009_143 or contig00012_67 | -
ARGSS: Argininosuccinate synthase | L-Aspartate + ATP + L-Citrulline → AMP + N(omega)-(L-Arginino)succinate + H+ + Diphosphate | cytosol | 6.3.4.5 | contig00002_310 | -
ARGSL: Argininosuccinate lyase | N(omega)-(L-Arginino)succinate ⇌ L-Arginine + Fumarate | cytosol | 4.3.2.1 | contig00002_309 | -
ARGDC: Arginine decarboxylase | L-Arginine + H+ → Agmatine + CO2 | cytosol | 4.1.1.19 | contig00001_128 | -
AGMT: Agmatinase | Agmatine + H2O → Putrescine + Urea | cytosol | 3.5.3.11 | contig00018_5 | -
CBPS: Carbamoyl-phosphate synthase (glutamine-hydrolysing) | 2 ATP + L-Glutamine + H2O + Bicarbonate → 2 ADP + Carbamoyl phosphate + L-Glutamate + 2 H+ + Phosphate | cytosol | 6.3.5.5 | (contig00001_221 and contig00001_222) or (contig00007_53 and contig00007_54) | -

Genes: contig00004_142, contig00020_13, contig00007_56, contig00007_57, contig00007_55, contig00002_280, contig00018_5, contig00007_58, contig00009_143, contig00012_67, contig00001_128, contig00002_309, contig00002_310, contig00001_221, contig00001_222, contig00007_53, contig00007_54, contig00020_50, contig00028_17, contig00020_49, contig00028_18, contig00001_22, contig00002_96, contig00001_17, contig00001_18, contig00004_198, contig00010_144, contig00020_48, contig00028_40, contig00004_199, contig00018_6, contig00016_13, contig00004_140